Exchange and demand reactions in an organism or community that the file does not name
Subsystem of CHCC10675 (Chrats-Melkonian/mi_cheese), a genome-scale metabolic model of an organism or community that the file does not name. It holds 161 reactions.

Boundary reactions, extracellular space, both ways: (S)-Propane-1,2-diol; D-Glucose; H2O; 1,4-alpha-D-glucan; H+; 2 Hydroxymethyl phenol; 2-Phosphoglycolate; D-Glycerate 2-phosphate; L-Leucine; L-alanine-D-glutamate-meso-2,6-diaminoheptanedioate; 3-Phospho-D-glycerate; L-Alanine; Chloride; L-alanine-D-glutamate-meso-2,6-diaminoheptanedioate-D-alanine; Dextrin; L-Arabinose; L Arabinitol; 4-Aminobutanoate; Acetaldehyde; N-Acetyl-D-glucosamine; Choline; N-Acetyl-D-mannosamine; N-Acetylmuramate; Phosphate; Riboflavin; R Acetoin; Ammonium; Adenine; L-Malate; D-Alanyl-D-alanine; D-Alanine; L-Glutamine; Glycine; L-Serine; L-Threonine; L-Arginine; Cys-Gly; Maltose; Maltotriose; Starch n=1200 repeat units (300 repeat units amylose, 900 repeat units amylopectin, corresponds to potatoe starch); Amylose (n=300 repeat units, alpha-1,4-glc); D Arabinose; Fe3+; Arbutin; L-Lysine; Ornithine; L-Aspartate; L-Phenylalanine; Potassium; L-Proline; Beta-Alanine; Cellobiose; Methanol; Alpha Methyl D glucoside; Beta Methylglucoside; R R 2 3 Butanediol; Butanol; Calcium; Chorismate; Magnesium; Mn2+; Co2+; Zinc; Succinate; Formate; CO2; L-Carnitine; Cu2+; Cu+; O2; L-Glutamate; Diacetyl; Deoxyribose; D-Serine; D-Galacturonate; Ethanolamine; Fe2+; Enterochelin; Fe-enterobactin; Folate; D-Fructose; D-Fructuronate; Sn-Glycero-3-phosphoethanolamine; Glycerophosphoglycerol; D-Glucosamine; Reduced glutathione; D-Gluconate; D Gluconate; D-Glucuronate; Glycerol 3-phosphate; D-Glyceraldehyde; Glycine betaine; Glycolate; Glycogen (n=1500 repeat units) (glc alpha 1,4/6 glc); Glycerol; Oxidized glutathione; Hydrogen peroxide; Guanine; Hydrogen sulfide; L-Histidine; 4-Hydroxyphenylacetate; Hydroquinone; Hypoxanthine; Hexanoate (n-C6:0); Indole 3 acetaldehyde; L-Idonate; L-Isoleucine; Lactose; D-Mannose 1-phosphate; D-Mannose; Two linked disacharide pentapeptide murein units (uncrosslinked, middle of chain); Two disacharide linked murein units, pentapeptide crosslinked tetrapeptide (A2pm->D-ala) (middle of chain); Two disacharide linked murein units, pentapeptide corsslinked tripeptide (A2pm->A2pm) (middle of chain); Three linked disacharide pentapeptide murein units (uncrosslinked, middle of chain); Three disacharide linked murein units (pentapeptide crosslinked tetrapeptide (A2pm->D-ala) tetrapeptide corsslinked tetrapeptide (A2pm->D-ala)) (middle of chain); Two disacharide linked murein units, tetrapeptide corsslinked tetrapeptide (A2pm->D-ala) (middle of chain); Three disacharide linked murein units (tetrapeptide crosslinked tetrapeptide (A2pm->D-ala) & tetrapeptide corsslinked tetrapeptide (A2pm->D-ala)) (middle of chain); Two linked disacharide pentapeptide and tetrapeptide murein units (uncrosslinked, middle of chain); Two linked disacharide tetrapeptide murein units (uncrosslinked, middle of chain); Two linked disacharide tetrapeptide and tripeptide murein units (uncrosslinked, middle of chain); Two linked disacharide pentapeptide and tripeptide murein units (uncrosslinked, middle of chain); Melibiose; L-Methionine; L Methionine S oxide; L methionine R oxide; D-Mannitol; Undecaprenyl-diphospho-N-acetylmuramoyl-(N-acetylglucosamine)-L-ala-D-glu-meso-2,6-diaminopimeloyl-D-ala-D-ala; Undecaprenyl diphosphate; Methanesulfonate; NMN; Nitrate; Phenylacetic acid; Phosphoenolpyruvate; Putrescine; Pyruvate; Sulfate; Urate; L-Tryptophan; L-Tyrosine; L-Valine; Ribitol; Spermidine; Urea; D-Ribose; Salmochelin-S4-Fe-III; Salmochelin-S4; Salicin; D-Sorbitol; Sulfite; Sulfur.
Boundary reactions, extracellular space, both ways: Sucrose; Thiamin; Trehalose; Thiosulfate; Uracil; Xanthine; D-Xylose.
Boundary reactions, cytosol, leaves the system: 4-Hydroxy-benzyl alcohol; 5'-deoxyribose; 4-hydroxy-5-methyl-3(2H)-furanone; Lipoate (protein bound).